One subsystem of RA8 (SystemsBioinformatics/pub-data), a genome-scale metabolic model of Pseudomonas putida KT2440: 4 reactions and 5 genes.

- glycerone phosphate + NADH-P-OR-NOP + H+ => sn-glycerol 3-phosphate + NAD(P)+ in the system. glycerol-3-phosphate dehydrogenase (EC 1.1.1.94), encoded by PP_4169.
- sn-glycerol 3-phosphate + Long-Chain-Acyl-CoAs => ACYL-SN-GLYCEROL-3P + coenzyme A in the system. acyl-CoA:sn-glycerol-3-phosphate 1-O-acyltransferase;glycerol-3-phosphate-O-acyltransferase;glycerol-3-phosphate O-acyltransferase;glycerol-3-phosphate acyltransferase (EC 2.3.1.15), encoded by PP_1520.
- ACYL-SN-GLYCEROL-3P + Long-Chain-Acyl-CoAs => coenzyme A + 1-acyl-2-hexadecenoyl-sn-glycero-3-phosphate in the system. lysophosphatidate acyltransferase;1-acyl-sn-gylcerol-3-phosphate acyl transferase;1-acyl-sn-glycerol-3-phosphate acyltransferase delta;acyl-CoA:1-acyl-sn-glycerol-3-phosphate 2-O-acyltransferase;1-acyl-sn-glycero-3-phosphate acyltransferase;1-acyl-sn-glycerol-3-phosphate acyltransferase epsilon;1-acyl-sn-glycerol-3-phosphate acyltransferase beta;1-acyl-sn-glycerol-3-phosphate acyltransferase gamma (EC 2.3.1.51), encoded by PP_0058 or PP_1844.
- CTP + 1-acyl-2-hexadecenoyl-sn-glycero-3-phosphate + H+ => CDP-DAG + diphosphate in the system. phosphatidate cytidylyltransferase;CDP-diacylglycerol synthase;CTP:phosphatidate cytidyltransferase (EC 2.7.7.41), encoded by PP_1596.

Genes: PP_4169, PP_1520, PP_0058, PP_1844, PP_1596

Subsystem: CDP-diacylglycerol biosynthesis I